428 (emmaatlls/git_repository_emma): Lysine metabolism
Organism: an organism or community that the file does not name
15 reactions and 14 genes.
The model file names no subsystems; reactions are grouped by the subsystem or pathway that their identifiers have in BiGG, VMH, KEGG or MetaCyc, so a group may be only a fragment of its pathway.

1. D Amino acid dehydrogenase (DLYSAD)
   Flavin adenine dinucleotide oxidized + H2O + D-Lysine -> 6-Amino-2-oxohexanoate + Flavin adenine dinucleotide reduced + Ammonium  (cytosol)
   Genes: IHNGAE_02889 or IHNGAE_03463 or IHNGAE_04974

2. PPD2CSPp spontaneous cyclization reaction (AOXHEXCYCL)
   6-Amino-2-oxohexanoate -> Delta1-Piperideine-2-carboxylate + H2O  (cytosol)
   Genes: none (spontaneous)

3. L PipecolateNADP 2 oxidoreductase (1PPDCRc), EC 1.5.1.1, 1.5.1.21, 1.5.1.25
   Delta1-Piperideine-2-carboxylate + H+ + Nicotinamide adenine dinucleotide phosphate - reduced -> L-pipecolic acid; piperidine-2-carboxylic acid + Nicotinamide adenine dinucleotide phosphate  (cytosol)
   Genes: IHNGAE_02845

4. L Pipecolateoxygen 1 6 oxidoreductase (LPCOXc), EC 1.5.3.7
   L-pipecolic acid; piperidine-2-carboxylic acid + O2 -> Hydrogen peroxide + H+ + 2,3,4,5-Tetrahydropyridine-2-carboxylate  (cytosol)
   Genes: IHNGAE_01696

5. AAPSAS (AADSACYCL), EC 1.2.1.31, 1.4.1.18
   H2O + H+ + 2,3,4,5-Tetrahydropyridine-2-carboxylate <-> L 2 Aminoadipate 6 semialdehyde  (cytosol)
   Genes: none (spontaneous)

6. L-aminoadipate-semialdehyde dehydrogenase (NADH) (AASAD3), EC 1.2.1.31
   L 2 Aminoadipate 6 semialdehyde + H2O + Nicotinamide adenine dinucleotide -> L 2 Aminoadipate + 2 H+ + Nicotinamide adenine dinucleotide - reduced  (cytosol)
   Genes: IHNGAE_04068

7. 2 aminoadipate transaminase (AATA), EC 2.6.1.39
   2 Oxoadipate + L-Glutamate <-> L 2 Aminoadipate + 2-Oxoglutarate  (cytosol)
   Genes: IHNGAE_02840 or IHNGAE_04873

8. 5-aminopentanoate:2-oxoglutarate aminotransferase (APTNAT), EC 2.6.1.48
   5-Aminopentanoate + 2-Oxoglutarate <-> L-Glutamate + 5-Oxopentanoate  (cytosol)
   Genes: IHNGAE_02839

9. Glutarate-semialdehyde:NAD+ oxidoreductase (OXPTNDH), EC 1.2.1.20
   H2O + Nicotinamide adenine dinucleotide + 5-Oxopentanoate <-> Glutarate + 2 H+ + Nicotinamide adenine dinucleotide - reduced  (cytosol)
   Genes: IHNGAE_04707

10. Glutarate hydroxylase (GLUTARH)
   2-Oxoglutarate + Glutarate + O2 -> (S)-2-Hydroxyglutarate + CO2 + Succinate  (cytosol)

11. Cadaverine aminotranferase (DAPAT)
   1,5-Diaminopentane + 2-Oxoglutarate -> L-Glutamate + H2O + H+ + Piperideine  (cytosol)

12. Piperideine dehydrogenase (PPRDNDH), EC 1.5.1
   2 H2O + Nicotinamide adenine dinucleotide + Piperideine -> 5-Aminopentanoate + H+ + Nicotinamide adenine dinucleotide - reduced  (cytosol)
   Genes: IHNGAE_01809

13. 2 Oxoadipatelipoamde 2 oxidoreductase decarboxylating and acceptor succinylating (OXOADLR), EC 1.2.4.2
   2 Oxoadipate + H+ + Lipoamide -> S-Glutaryldihydrolipoamide + CO2  (cytosol)
   Genes: IHNGAE_03226

14. Glutaryl CoAdihydrolipoamide S succinyltransferase (GLCOASYNT), EC 2.3.1.61
   S-Glutaryldihydrolipoamide + Coenzyme A <-> Dihydrolipoamide + Glutaryl-CoA mitochondria  (cytosol)
   Genes: IHNGAE_03226 or IHNGAE_03227

15. Glutaryl-CoA dehydrogenase (citosol) (GLUTCOADHc), EC 1.3.8.6, 1.3.99.7
   Flavin adenine dinucleotide oxidized + Glutaryl-CoA mitochondria + H+ -> Crotonoyl-CoA + CO2 + Flavin adenine dinucleotide reduced  (cytosol)
   Genes: IHNGAE_01805

Genes: IHNGAE_02845, IHNGAE_04068, IHNGAE_02840, IHNGAE_04873, IHNGAE_02839, IHNGAE_02889, IHNGAE_03463, IHNGAE_04974, IHNGAE_03226, IHNGAE_03227, IHNGAE_01805, IHNGAE_01696, IHNGAE_04707, IHNGAE_01809